Cardiolipin Biosynthesis CL(i-14:0/i-12:0/i-24:0/a-13:0) (SMP0061952, PW062904)

Organism: Homo sapiens
Category: Disease

Description
Cardiolipin (CL) is an important component of the inner mitochondrial membrane where it constitutes about 20% of the total lipid composition. It is essential for the optimal function of numerous enzymes that are involved in mitochondrial energy metabolism. (Wikipedia) Cardiolipin biosynthesis occurs mainly in the mitochondria, but there also exists an alternative synthesis route for CDP-diacylglycerol that takes place in the endoplasmic reticulum. This second route may supplement this pathway. All membrane-localized enzymes are coloured dark green in the image. First, dihydroxyacetone phosphate (or glycerone phosphate) from glycolysis is used by the cytosolic enzyme glycerol-3-phosphate dehydrogenase [NAD(+)] to synthesize sn-glycerol 3-phosphate. Second, the mitochondrial outer membrane enzyme glycerol-3-phosphate acyltransferase esterifies an acyl-group to the sn-1 position of sn-glycerol 3-phosphate to form 1-acyl-sn-glycerol 3-phosphate (lysophosphatidic acid or LPA). Third, the enzyme 1-acyl-sn-glycerol-3-phosphate acyltransferase converts LPA into phosphatidic acid (PA or 1,2-diacyl-sn-glycerol 3-phosphate) by esterifying an acyl-group to the sn-2 position of the glycerol backbone. PA is then transferred to the inner mitochondrial membrane to continue cardiolipin synthesis. Fourth, magnesium-dependent phosphatidate cytidylyltransferase catalyzes the conversion of PA into CDP-diacylglycerol. Fifth, CDP-diacylglycerol--glycerol-3-phosphate 3-phosphatidyltransferase synthesizes phosphatidylglycerophosphate (PGP). Sixth, phosphatidylglycerophosphatase and protein-tyrosine phosphatase dephosphorylates PGP to form phosphatidylglycerol (PG). Last, cardiolipin synthase catalyzes the synthesis of cardiolipin by transferring a phosphatidyl group from a second CDP-diacylglycerol to PG. It requires a divalent metal cation cofactor. Newly synthesized cardiolipins undergo remodeling, a process carried out by the enzyme tafazzin. A mutated tafazzin gene disrupts this post-synthetic remodeling and causes Barth syndrome (BTHS), an X-linked human disease (PMID: 16973164). BTHS patients seem to lack acyl specificity and consequently, many potential cardiolipin species can exist (PMID: 16226238).

Reactions and transport
1. NADH + Dihydroxyacetone phosphate + Hydrogen Ion => NAD + Glycerol 3-phosphate; enzyme: Glycerol-3-phosphate dehydrogenase [NAD(+)], cytoplasmic (GPD1)
2. Isotetradecanoyl-CoA + Glycerol 3-phosphate => Coenzyme A + LPA(i-14:0/0:0); enzyme: Glycerol-3-phosphate acyltransferase 1, mitochondrial (GPAM)
3. LPA(i-14:0/0:0) + Isododecanoyl-CoA => Coenzyme A + PA(i-14:0/i-12:0); enzyme: 1-acyl-sn-glycerol-3-phosphate acyltransferase epsilon (AGPAT5)
4. PA(i-14:0/i-12:0) + Cytidine triphosphate => CDP-DG(i-14:0/i-12:0) + Pyrophosphate; enzyme: Phosphatidate cytidylyltransferase 2 (CDS2); EC 2.7.7.41
5. CDP-DG(i-14:0/i-12:0) + Glycerol 3-phosphate => Cytidine monophosphate + PGP(i-14:0/i-12:0); enzyme: CDP-diacylglycerol--glycerol-3-phosphate 3-phosphatidyltransferase, mitochondrial (PGS1); EC 2.7.8.5
6. Water + PGP(i-14:0/i-12:0) => PG(i-14:0/i-12:0) + Phosphate; enzyme: Phosphatidylglycerophosphatase and protein-tyrosine phosphatase 1 (PTPMT1)
7. PG(i-14:0/i-12:0) + CDP-DG(i-24:0/a-13:0) => Cytidine monophosphate + CL(i-14:0/i-12:0/i-24:0/a-13:0); enzyme: Cardiolipin synthase (CRLS1)

Linked pathways
Glycolysis via Dihydroxyacetone phosphate

Proteins
Phosphatidate cytidylyltransferase 2 (CDS2, O95674); Cardiolipin synthase (CRLS1, Q9UJA2); CDP-diacylglycerol--glycerol-3-phosphate 3-phosphatidyltransferase, mitochondrial (PGS1, Q32NB8); Glycerol-3-phosphate acyltransferase 1, mitochondrial (GPAM, Q9HCL2); Glycerol-3-phosphate dehydrogenase [NAD(+)], cytoplasmic (GPD1, P21695); Phosphatidylglycerophosphatase and protein-tyrosine phosphatase 1 (PTPMT1, Q8WUK0); 1-acyl-sn-glycerol-3-phosphate acyltransferase epsilon (AGPAT5, Q9NUQ2)

Metabolites
CDP-DG(i-14:0/i-12:0); CDP-DG(i-24:0/a-13:0); CL(i-14:0/i-12:0/i-24:0/a-13:0); Coenzyme A; Cytidine monophosphate; Cytidine triphosphate; Dihydroxyacetone phosphate; Glycerol 3-phosphate; Hydrogen Ion; Isododecanoyl-CoA; Isotetradecanoyl-CoA; LPA(i-14:0/0:0); NAD; NADH; PA(i-14:0/i-12:0); PG(i-14:0/i-12:0); PGP(i-14:0/i-12:0); Phosphate; Pyrophosphate; Water

References
PMID 16678169, PMID 21173190, PMID 22409430, PMID 18238778, PMID 16460752, PMID 24549054, PMID 7772607, PMID 14702039, PMID 17974005